1310.8 (emmamglass/PATHGENN): genome-scale metabolic model of Streptococcus sobrinus
File 1310.8.sbml in the GitHub repository emmamglass/PATHGENN.

The model has 988 reactions, 1088 metabolites and 693 genes. Metabolites by compartment: cytosol 1049, extracellular 39.
The model file names no subsystems; reactions are grouped by the subsystem or pathway that their identifiers have in BiGG, VMH, KEGG or MetaCyc, so a group may be only a fragment of its pathway.

Subsystems (reactions, genes):
- Reactions with no subsystem: 88, 90
- Purine metabolism: 74, 75
- Pyrimidine metabolism: 65, 50
- Exchange and demand reactions: 44, 0
- Fatty acid biosynthesis: 36, 15
- Transport: 35, 0
- Glycolysis / Gluconeogenesis: 26, 42
- Cysteine and methionine metabolism: 24, 25
- Arginine and proline metabolism: 22, 20
- Metabolism of xenobiotics by cytochrome P450: 20, 6
- Phenylalanine, tyrosine and tryptophan biosynthesis: 19, 31
- Glycine, serine and threonine metabolism: 18, 19
- Valine, leucine and isoleucine biosynthesis: 17, 11
- Alanine, aspartate and glutamate metabolism: 17, 19
- Ubiquinone and other terpenoid-quinone biosynthesis: 15, 12
- Starch and sucrose metabolism: 15, 24
- Galactose metabolism: 15, 20
- Amino sugar and nucleotide sugar metabolism: 15, 16
- Nicotinate and nicotinamide metabolism: 14, 18
- One carbon pool by folate: 14, 10
- Folate biosynthesis: 13, 10
- Fructose and mannose metabolism: 13, 30
- Pentose phosphate pathway: 13, 18
- Valine, leucine and isoleucine degradation: 13, 6
- Terpenoid backbone biosynthesis: 12, 9
- Pantothenate and CoA biosynthesis: 12, 13
- Phenylalanine metabolism: 11, 15
- Biosynthesis of unsaturated fatty acids: 11, 6
- Lysine biosynthesis: 11, 17
- Histidine metabolism: 11, 13
- Tryptophan metabolism: 10, 9
- Glycerophospholipid metabolism: 10, 8
- Peptidoglycan biosynthesis: 9, 8
- Pyruvate metabolism: 8, 17
- Fatty acid elongation: 8, 2
- Glycerolipid metabolism: 8, 11
- Drug metabolism - other enzymes: 8, 11
- Aminobenzoate degradation: 8, 9
- Porphyrin and chlorophyll metabolism: 8, 12
- Vitamin B6 metabolism: 8, 6
- Methane metabolism: 7, 7
- Butanoate metabolism: 7, 5
- Chlorocyclohexane and chlorobenzene degradation: 7, 4
- Glucosinolate biosynthesis: 6, 1
- Chloroalkane and chloroalkene degradation: 6, 7
- Selenocompound metabolism: 6, 18
- Streptomycin biosynthesis: 6, 7
- Limonene and pinene degradation: 6, 4
- Thiamine metabolism: 6, 4
- Citrate cycle (TCA cycle): 6, 5
- Nitrogen metabolism: 5, 8
- Benzoate degradation: 5, 9
- Pentose and glucuronate interconversions: 5, 6
- Glutathione metabolism: 5, 5
- Cyanoamino acid metabolism: 4, 4
- Sulfur metabolism: 4, 5
- Riboflavin metabolism: 4, 14
- Drug metabolism - cytochrome P450: 4, 6
- Sphingolipid metabolism: 4, 5
- Propanoate metabolism: 4, 6
- Nitrotoluene degradation: 3, 2
- D-Glutamine and D-glutamate metabolism: 3, 4
- Fatty Acid Degradation: 3, 7
- Tyrosine metabolism: 3, 6
- D-Alanine metabolism: 3, 6
- Glyoxylate and dicarboxylate metabolism: 3, 5
- Inositol phosphate metabolism: 3, 4
- Toluene degradation: 3, 1
- Xylene degradation: 3, 3
- Lipopolysaccharide biosynthesis: 3, 3
- Styrene degradation: 3, 5
- Phenylpropanoid biosynthesis: 2, 4
- molybdenum cofactor biosynthesis: 2, 3
- Carbon fixation in photosynthetic organisms: 2, 4
- Naphthalene degradation: 2, 5
- beta-Alanine metabolism: 2, 2
- Caprolactam degradation: 2, 3
- Ascorbate and aldarate metabolism: 2, 10
- Taurine and hypotaurine metabolism: 2, 3
- Aminoacyl-tRNA biosynthesis: 2, 3
- Fluorobenzoate degradation: 2, 1
- Lipoic acid metabolism: 2, 1
- Biotin metabolism: 2, 1
- C4 photosynthetic carbon assimilation cycle, NAD-ME type: 2, 0
- pyruvate fermentation to acetate and lactate I: 1, 5
- enterobacterial common antigen biosynthesis: 1, 1
- unsaturated, even numbered fatty acid beta-oxidation: 1, 1
- glycerol degradation V: 1, 4
- N-Glycan biosynthesis: 1, 2
- Retinol metabolism: 1, 5
- Biosynthesis of siderophore group nonribosomal peptides: 1, 1
- Steroid hormone biosynthesis: 1, 1
- trehalose degradation I (low osmolarity): 1, 1
- Synthesis and degradation of ketone bodies: 1, 1
- lactose degradation II: 1, 1
- Biosynthesis of ansamycins: 1, 2
- superpathway of cytosolic glycolysis (plants), pyruvate dehydrogenase and TCA cycle: 1, 1
- superpathway of seleno-compound metabolism: 1, 1
- Steroid degradation: 1, 1
- Butirosin and neomycin biosynthesis: 1, 2
- Phosphonate and phosphinate metabolism: 1, 1
- Glycosphingolipid biosynthesis - ganglio series: 1, 1
- cyanate degradation: 1, 1
- Lysine degradation: 1, 1
- rubber biosynthesis: 1, 0
- poly(ribitol phosphate) wall teichoic acid biosynthesis I (B. subtilis): 1, 0
- L-lysine biosynthesis I: 1, 0
- iron reduction and absorption: 1, 0

Biomass reaction Biomass Reaction: 0.4 Protein biosynthesis + 0.15 RNA transcription + 0.05 DNA replication + 0.05 Lipid + 0.2 Cell Wall polymer + 0.2 Cofactor Pool + 20 H2O + 20 ATP => Biomass + 20 ADP + 20 Phosphate